One subsystem of Path2Models BMID000000140756, a genome-scale metabolic model of Bacteriovorax marinus (strain ATCC BAA-682 / DSM 15412 / SJ): 35 reactions and 47 genes.
The model assigns no subsystems; reactions are grouped by the KEGG pathway of their KEGG reaction, so a group may be only a fragment of its pathway. Arrows are two-way because the pipeline did not curate directions.

- UDP-D-glucose(2-) <=> UDP-alpha-D-galactose in the intracellular. UDP-glucose 4-epimerase (EC 5.1.3.2), encoded by BMS_0328 or BMS_0372 or BMS_0481 or BMS_3154 or MetaCyc_GJBX_319_MONOMER or MetaCyc_GJBX_463_MONOMER or MetaCyc_GJBX_2984_MONOMER or MetaCyc_GJBX_3002_MONOMER.
- alpha-D-galactose 1-phosphate(2-) + UDP-D-glucose(2-) <=> alpha-D-glucose 1-phosphate(2-) + UDP-alpha-D-galactose in the intracellular. UDP-glucose:alpha-D-galactose-1-phosphate uridylyltransferase (EC 2.7.7.12), no gene assigned.
- alpha-D-glucose 6-phosphate(2-) <=> alpha-D-glucose 1-phosphate(2-) in the intracellular. alpha-D-Glucose 1-phosphate 1,6-phosphomutase (EC 5.4.2.10, 5.4.2.2, 5.4.2.5, 5.4.2.6, 5.4.2.8), encoded by BMS_2512.
- H(+) + diphosphate(3-) + UDP-D-glucose(2-) <=> H(+) + UTP (3-) + alpha-D-glucose 1-phosphate(2-) in the intracellular. UTP:alpha-D-glucose-1-phosphate uridylyltransferase (EC 2.7.7.9), encoded by BMS_3412 or MetaCyc_GJBX_3255_MONOMER.
- H(+) + diphosphate(3-) + CDP-D-glucose(2-) <=> H(+) + CTP(3-) + alpha-D-glucose 1-phosphate(2-) in the intracellular. CTP:alpha-D-glucose-1-phosphate cytidylyltransferase (EC 2.7.7.33), encoded by BMS_0381.
- H(+) + diphosphate(3-) + CMP-N-acetyl-beta-neuraminate <=> N-acetylneuraminate + CTP(3-) in the intracellular. CTP:N-acetylneuraminate cytidylyltransferase (EC 2.7.7.43), encoded by BMS_0363 or BMS_3100.
- H2O + N-acetyl-alpha-D-mannosamine + phosphoenolpyruvate <=> N-acetylneuraminate + phosphate in the intracellular. phosphoenolpyruvate:N-acetyl-D-mannosamine C-(1-carboxyvinyl)transferase (phosphate-hydrolysing, 2-carboxy-2-oxoethyl-forming) (EC 2.5.1.56, 4.1.3.19), encoded by BMS_0359.
- H(+) + diphosphate(3-) + CMP-N-glycoloyl-beta-neuraminate(2-) <=> N-glycoloylneuraminate + CTP(3-) in the intracellular. CTP:N-glycoloylneuraminate cytidylyltransferase (EC 2.7.7.43), encoded by BMS_0363 or BMS_3100.
- H(+) + diphosphate(3-) + UDP-N-acetyl-alpha-D-glucosamine(2-) <=> H(+) + UTP (3-) + N-acetyl-alpha-D-glucosamine 1-phosphate(2-) in the intracellular. UTP:N-acetyl-alpha-D-glucosamine-1-phosphate uridylyltransferase (EC 2.7.7.23), encoded by BMS_0193 or MetaCyc_GJBX_187_MONOMER.
- H(+) + CoA + N-acetyl-alpha-D-glucosamine 1-phosphate(2-) <=> acetyl-CoA(4-) + alpha-D-glucosamine 1-phosphate(1-) in the intracellular. Acetyl-CoA:D-glucosamine-1-phosphate N-acetyltransferase (EC 2.3.1.157), encoded by BMS_0193 or MetaCyc_GJBX_187_MONOMER.
- alpha-D-glucosamine 1-phosphate(1-) <=> 2-ammonio-2-deoxy-D-glucopyranose 6-phosphate(1-) in the intracellular. D-Glucosamine 1-phosphate 1,6-phosphomutase (EC 5.4.2.10, 5.4.2.2), encoded by BMS_2124 or MetaCyc_GJBX_2012_MONOMER.
- L-glutamine zwitterion + beta-D-fructofuranose 6-phosphate(2-) <=> 2-ammonio-2-deoxy-D-glucopyranose 6-phosphate(1-) + L-glutamate in the intracellular. L-glutamine:D-fructose-6-phosphate isomerase (deaminating) (EC 2.6.1.16), encoded by BMS_0194 or BMS_1373 or MetaCyc_GJBX_188_MONOMER.
- H2O + 2-ammonio-2-deoxy-D-glucopyranose 6-phosphate(1-) <=> NH4(+) + beta-D-fructofuranose 6-phosphate(2-) in the intracellular. D-glucosamine-6-phosphate aminohydrolase (ketol isomerizing) (EC 3.5.99.6), encoded by BMS_1373 or BMS_0194.
- beta-D-fructofuranose 6-phosphate(2-) <=> alpha-D-glucose 6-phosphate(2-) in the intracellular. alpha-D-Glucose 6-phosphate ketol-isomerase (EC 5.3.1.9), encoded by BMS_2752 or MetaCyc_GJBX_2615_MONOMER.
- beta-D-fructofuranose 6-phosphate(2-) <=> D-mannopyranose 6-phosphate(2-) in the intracellular. D-mannose-6-phosphate aldose-ketose-isomerase (EC 5.3.1.8), encoded by BMS_2870 or MetaCyc_GJBX_2731_MONOMER.
- alpha-D-mannose 1-phosphate(2-) <=> D-mannopyranose 6-phosphate(2-) in the intracellular. D-mannose 6-phosphate 1,6-phosphomutase (EC 5.4.2.8), encoded by MetaCyc_GJBX_2387_MONOMER.
- UDP-4-amino-4-deoxy-beta-L-arabinose + 2-oxoglutarate <=> UDP-beta-L-threo-pentopyranos-4-ulose(2-) + L-glutamate in the intracellular. R07659 (EC 2.6.1.87), encoded by MetaCyc_GJBX_344_MONOMER.
- NAD(+) + UDP-alpha-D-glucuronate(3-) <=> NADH(2-) + CO(2) + UDP-beta-L-threo-pentopyranos-4-ulose(2-) in the intracellular. R07658 (EC 1.1.1.305), no gene assigned.
- H2O + UDP-D-glucose(2-) + 2 NAD(+) <=> 3 H(+) + 2 NADH(2-) + UDP-alpha-D-glucuronate(3-) in the intracellular. UDP-glucose:NAD+ 6-oxidoreductase (EC 1.1.1.22), encoded by BMS_2956 or MetaCyc_GJBX_333_MONOMER or MetaCyc_GJBX_2811_MONOMER or MetaCyc_GJBX_2840_MONOMER.
- H(+) + NADH(2-) + UDP-N-acetyl-3-O-(1-carboxylatovinyl)-alpha-D-glucosamine <=> UDP-N-acetyl-alpha-D-muramate + NAD(+) in the intracellular. UDP-N-acetylmuramate:NADP+ oxidoreductase (EC 1.1.1.158), encoded by BMS_0066.
- H2O + 2 NAD(+) + UDP-N-acetyl-alpha-D-galactosamine <=> 2 H(+) + H(+) + 2 NADH(2-) + UDP-N-2-acetamido-2-deoxy-alpha-D-glucuronate in the intracellular. R06894 (EC 1.1.1.-), encoded by BMS_0344.
- H(+) + NADH(2-) + CDP-4-dehydro-6-deoxy-D-glucose(2-) <=> CDP-4-dehydro-3,6-dideoxy-D-glucose(2-) + H2O + NAD(+) in the intracellular. CDP-4-dehydro-3,6-dideoxy-D-glucose:NAD+ 3-oxydoreductase (EC 1.17.1.1), encoded by BMS_0379.
- H(+) + CDP-4-dehydro-6-deoxy-D-glucose(2-) + NADPH <=> CDP-4-dehydro-3,6-dideoxy-D-glucose(2-) + H2O + NADP(+) in the intracellular. CDP-4-dehydro-3,6-dideoxy-D-glucose:NADP+ 3-oxydoreductase (EC 1.17.1.1), encoded by BMS_0379.
- H(+) + UDP-N-acetyl-3-O-(1-carboxylatovinyl)-alpha-D-glucosamine + NADPH <=> NADP(+) + UDP-N-acetyl-alpha-D-muramate in the intracellular. UDP-N-acetylmuramate:NADP+ oxidoreductase (EC 1.1.1.158), encoded by BMS_0066 or MetaCyc_GJBX_69_MONOMER.
- H2O + 2 NAD(+) + GDP-alpha-D-mannose <=> 3 H(+) + 2 NADH(2-) + GDP-D-mannuronate in the intracellular. GDP-D-mannose:NAD+ 6-oxidoreductase (EC 1.1.1.132), encoded by MetaCyc_GJBX_333_MONOMER.
- UDP-N-acetyl-alpha-D-glucosamine(2-) <=> UDP-N-acetyl-alpha-D-galactosamine in the intracellular. UDP-N-acetyl-D-glucosamine 4-epimerase (EC 5.1.3.2, 5.1.3.7), encoded by BMS_0345.
- UDP-N-acetyl-alpha-D-glucosamine(2-) + phosphoenolpyruvate <=> UDP-N-acetyl-3-O-(1-carboxylatovinyl)-alpha-D-glucosamine + phosphate in the intracellular. Phosphoenolpyruvate:UDP-N-acetyl-D-glucosamine 1-carboxyvinyl-transferase (EC 2.5.1.7), encoded by BMS_0629 or MetaCyc_GJBX_609_MONOMER.
- CDP-3,6-dideoxy-D-mannose(2-) <=> CDP-3,6-dideoxy-D-glucose(2-) in the intracellular. CDP-3,6-dideoxy-D-glucose 2-epimerase (EC 5.1.3.10), encoded by BMS_0380.
- N,N'-diacetylchitobiose + H2O <=> 2 N-acetyl-D-glucosamine in the intracellular. chitobiose N-acetylglucosaminohydrolase (EC 3.2.1.52), encoded by BMS_2465 or BMS_3230 or MetaCyc_GJBX_3074_MONOMER.
- CDP-4-dehydro-6-deoxy-D-glucose(2-) + H2O <=> CDP-D-glucose(2-) in the intracellular. CDPglucose 4,6-hydro-lyase (EC 4.2.1.45), encoded by BMS_0382 or MetaCyc_GJBX_367_MONOMER.
- N-acetyl-D-mannosamine-6-phosphate + H2O + phosphoenolpyruvate <=> N-acetylneuraminate-9-phosphate + phosphate in the intracellular. phosphoenolpyruvate:N-acetyl-D-mannosamine-6-phosphate C-(1-carboxyvinyl)transferase (phosphate-hydrolysing, 2-carboxy-2-oxoethyl-forming) (EC 2.5.1.56, 2.5.1.57), encoded by BMS_0359.
- H2O + UDP-N-acetyl-alpha-D-glucosamine(2-) <=> H(+) + UDP + N-acetyl-alpha-D-mannosamine in the intracellular. UDP-N-acetyl-D-glucosamine 2-epimerase (EC 3.2.1.-, 3.2.1.183, 5.1.3.14), no gene assigned.
- H(+) + UDP-4-deoxy-4-formamido-beta-L-arabinose + (6S)-5,6,7,8-tetrahydrofolate <=> UDP-4-amino-4-deoxy-beta-L-arabinose + 10-formyltetrahydrofolate(2-) in the intracellular. R07660 (EC 2.1.2.13), no gene assigned.
- H(+) + GTP + alpha-D-mannose 1-phosphate(2-) <=> diphosphate(3-) + GDP-alpha-D-mannose in the intracellular. GTP:alpha-D-mannose-1-phosphate guanylyltransferase (EC 2.7.7.13), encoded by BMS_2540 or MetaCyc_GJBX_2415_MONOMER.
- H(+) + GDP-alpha-D-mannose + phosphate <=> H(+) + GDP(2-) + alpha-D-mannose 1-phosphate(2-) in the intracellular. GDP:D-mannose-1-phosphate guanylyltransferase (EC 2.7.7.22), encoded by BMS_2540 or MetaCyc_GJBX_2415_MONOMER.

Subsystem: Amino sugar and nucleotide sugar metabolism